# Cardiolipin Biosynthesis CL(i-13:0/a-21:0/i-18:0/i-16:0) (SMP0056460, PW057378)

Organism: Homo sapiens
Category: Disease

## Summary
Cardiolipin (CL) is an important component of the inner mitochondrial membrane where it constitutes about 20% of the total lipid composition. It is essential for the optimal function of numerous enzymes that are involved in mitochondrial energy metabolism. (Wikipedia) Cardiolipin biosynthesis occurs mainly in the mitochondria, but there also exists an alternative synthesis route for CDP-diacylglycerol that takes place in the endoplasmic reticulum. This second route may supplement this pathway. All membrane-localized enzymes are coloured dark green in the image. First, dihydroxyacetone phosphate (or glycerone phosphate) from glycolysis is used by the cytosolic enzyme glycerol-3-phosphate dehydrogenase [NAD(+)] to synthesize sn-glycerol 3-phosphate. Second, the mitochondrial outer membrane enzyme glycerol-3-phosphate acyltransferase esterifies an acyl-group to the sn-1 position of sn-glycerol 3-phosphate to form 1-acyl-sn-glycerol 3-phosphate (lysophosphatidic acid or LPA). Third, the enzyme 1-acyl-sn-glycerol-3-phosphate acyltransferase converts LPA into phosphatidic acid (PA or 1,2-diacyl-sn-glycerol 3-phosphate) by esterifying an acyl-group to the sn-2 position of the glycerol backbone. PA is then transferred to the inner mitochondrial membrane to continue cardiolipin synthesis. Fourth, magnesium-dependent phosphatidate cytidylyltransferase catalyzes the conversion of PA into CDP-diacylglycerol. Fifth, CDP-diacylglycerol--glycerol-3-phosphate 3-phosphatidyltransferase synthesizes phosphatidylglycerophosphate (PGP). Sixth, phosphatidylglycerophosphatase and protein-tyrosine phosphatase dephosphorylates PGP to form phosphatidylglycerol (PG). Last, cardiolipin synthase catalyzes the synthesis of cardiolipin by transferring a phosphatidyl group from a second CDP-diacylglycerol to PG. It requires a divalent metal cation cofactor. Newly synthesized cardiolipins undergo remodeling, a process carried out by the enzyme tafazzin. A mutated tafazzin gene disrupts this post-synthetic remodeling and causes Barth syndrome (BTHS), an X-linked human disease (PMID: 16973164). BTHS patients seem to lack acyl specificity and consequently, many potential cardiolipin species can exist (PMID: 16226238).

## Reactions
1. NADH + Dihydroxyacetone phosphate + Hydrogen Ion => NAD + Glycerol 3-phosphate; catalyst: Glycerol-3-phosphate dehydrogenase [NAD(+)], cytoplasmic (GPD1)
2. Isotridecanoyl-CoA + Glycerol 3-phosphate => Coenzyme A + LPA(i-13:0/0:0); catalyst: Glycerol-3-phosphate acyltransferase 1, mitochondrial (GPAM)
3. LPA(i-13:0/0:0) + Anteisoheneicosanoyl-CoA => Coenzyme A + PA(i-13:0/a-21:0); catalyst: 1-acyl-sn-glycerol-3-phosphate acyltransferase epsilon (AGPAT5)
4. Cytidine triphosphate + PA(i-13:0/a-21:0) => Pyrophosphate + CDP-DG(i-13:0/a-21:0); catalyst: Phosphatidate cytidylyltransferase 2 (CDS2); EC 2.7.7.41
5. CDP-DG(i-13:0/a-21:0) + Glycerol 3-phosphate => Cytidine monophosphate + PGP(i-13:0/a-21:0); catalyst: CDP-diacylglycerol--glycerol-3-phosphate 3-phosphatidyltransferase, mitochondrial (PGS1); EC 2.7.8.5
6. PGP(i-13:0/a-21:0) + Water => PG(i-13:0/a-21:0) + Phosphate; catalyst: Phosphatidylglycerophosphatase and protein-tyrosine phosphatase 1 (PTPMT1)
7. CDP-DG(i-18:0/i-16:0) + PG(i-13:0/a-21:0) => Cytidine monophosphate + CL(i-13:0/a-21:0/i-18:0/i-16:0); catalyst: Cardiolipin synthase (CRLS1)

## Linked pathways
Glycolysis via Dihydroxyacetone phosphate

## Proteins
Phosphatidate cytidylyltransferase 2 (CDS2, O95674); Cardiolipin synthase (CRLS1, Q9UJA2); CDP-diacylglycerol--glycerol-3-phosphate 3-phosphatidyltransferase, mitochondrial (PGS1, Q32NB8); Glycerol-3-phosphate acyltransferase 1, mitochondrial (GPAM, Q9HCL2); Glycerol-3-phosphate dehydrogenase [NAD(+)], cytoplasmic (GPD1, P21695); Phosphatidylglycerophosphatase and protein-tyrosine phosphatase 1 (PTPMT1, Q8WUK0); 1-acyl-sn-glycerol-3-phosphate acyltransferase epsilon (AGPAT5, Q9NUQ2)

## Metabolites
Anteisoheneicosanoyl-CoA; CDP-DG(i-13:0/a-21:0); CDP-DG(i-18:0/i-16:0); CL(i-13:0/a-21:0/i-18:0/i-16:0); Coenzyme A; Cytidine monophosphate; Cytidine triphosphate; Dihydroxyacetone phosphate; Glycerol 3-phosphate; Hydrogen Ion; Isotridecanoyl-CoA; LPA(i-13:0/0:0); NAD; NADH; PA(i-13:0/a-21:0); PG(i-13:0/a-21:0); PGP(i-13:0/a-21:0); Phosphate; Pyrophosphate; Water

## References
PMID 16678169, PMID 21173190, PMID 22409430, PMID 18238778, PMID 16460752, PMID 24549054, PMID 7772607, PMID 14702039, PMID 17974005